Cardiolipin Biosynthesis CL(8:0/i-12:0/15:0/i-15:0) (PW379984)

Organism: Homo sapiens
Category: Metabolic

Reactions among these elements:
1. Dihydroxyacetone phosphate + NADH => Glycerol 3-phosphate + NAD; enzyme: Glycerol-3-phosphate dehydrogenase [NAD(+)], cytoplasmic (GPD1)
2. Octanoyl-CoA + Glycerol 3-phosphate => Coenzyme A + LysoPA(8:0/0:0); enzyme: Glycerol-3-phosphate acyltransferase (GPAM)
3. LysoPA(8:0/0:0) + Isododecanoyl-CoA => Coenzyme A + PA(8:0/i-12:0); enzyme: 1-Acyl-sn-glycerol-3-phosphate acyltransferase epsilon

Proteins:
Glycerol-3-phosphate dehydrogenase [NAD(+)], cytoplasmic (GPD1, P21695); 1-Acyl-sn-glycerol-3-phosphate acyltransferase epsilon (AGPAT5, Q9NUQ2); Phosphatidate cytidylyltransferase 2 (CDS2, O95674); CDP-diacylglycerol--glycerol-3-phosphate 3-phosphatidyltransferase, mitochondrial (PGS1, Q32NB8); Phosphatidylglycerophosphatase and protein-tyrosine phosphatase 1 (PTPMT1, Q8WUK0); Cardiolipin synthase (CRLS1, Q9UJA2); Glycerol-3-phosphate acyltransferase

Genes in the diagram:
GPAM

Metabolites:
Coenzyme A; Cytidine monophosphate; Cytidine triphosphate; Dihydroxyacetone phosphate; Glycerol 3-phosphate; Hydrogen Ion; Isododecanoyl-CoA; LysoPA(8:0/0:0); NAD; NADH; Octanoyl-CoA; PA(8:0/i-12:0); PG(16:0/16:0); Phosphate; Pyrophosphate; Water

Description:
Cardiolipin (CL) is an important component of the inner mitochondrial membrane where it constitutes about 20% of the total lipid composition. It is essential for the optimal function of numerous enzymes that are involved in mitochondrial energy metabolism (Wikipedia). Cardiolipin biosynthesis occurs mainly in the mitochondria, but there also exists an alternative synthesis route for CDP-diacylglycerol that takes place in the endoplasmic reticulum. This second route may supplement this pathway. All membrane-localized enzymes are coloured dark green in the image. First, dihydroxyacetone phosphate (or glycerone phosphate) from glycolysis is used by the cytosolic enzyme glycerol-3-phosphate dehydrogenase [NAD(+)] to synthesize sn-glycerol 3-phosphate. Second, the mitochondrial outer membrane enzyme glycerol-3-phosphate acyltransferase esterifies an acyl-group to the sn-1 position of sn-glycerol 3-phosphate to form 1-acyl-sn-glycerol 3-phosphate (lysophosphatidic acid or LPA). Third, the enzyme 1-acyl-sn-glycerol-3-phosphate acyltransferase converts LPA into phosphatidic acid (PA or 1,2-diacyl-sn-glycerol 3-phosphate) by esterifying an acyl-group to the sn-2 position of the glycerol backbone. PA is then transferred to the inner mitochondrial membrane to continue cardiolipin synthesis. Fourth, magnesium-dependent phosphatidate cytidylyltransferase catalyzes the conversion of PA into CDP-diacylglycerol. Fifth, CDP-diacylglycerol--glycerol-3-phosphate 3-phosphatidyltransferase synthesizes phosphatidylglycerophosphate (PGP). Sixth, phosphatidylglycerophosphatase and protein-tyrosine phosphatase dephosphorylates PGP to form phosphatidylglycerol (PG). Last, cardiolipin synthase catalyzes the synthesis of cardiolipin by transferring a phosphatidyl group from a second CDP-diacylglycerol to PG. It requires a divalent metal cation cofactor.

References:
PMID 16678169, PMID 21173190, PMID 22409430, PMID 16460752